Transport reactions in Homo sapiens (part 16 of 33)
Subsystem of ecModel_batch (SysBioChalmers/EnzymeConstrained_humanModels), a genome-scale metabolic model of Homo sapiens. It holds 8155 reactions and 606 genes.

3566. (No10)
   4.6296e-05 prot_Q6P1M0 [extracellular] + pmet_HMR_0322 [extracellular] → cis-cetoleic acid [cytosol]
   Genes: SLC27A4

3567. (No11)
   4.6296e-05 prot_P51161 [extracellular] + pmet_HMR_0322 [extracellular] → cis-cetoleic acid [cytosol]
   Genes: FABP6

3568. (No12)
   4.6296e-05 prot_P15090 [extracellular] + pmet_HMR_0322 [extracellular] → cis-cetoleic acid [cytosol]
   Genes: FABP4

3569. (No13)
   4.6296e-05 prot_A6NFH5 [extracellular] + pmet_HMR_0322 [extracellular] → cis-cetoleic acid [cytosol]
   Genes: FABP12

3570. (No14)
   4.6296e-05 prot_Q0Z7S8 [extracellular] + pmet_HMR_0322 [extracellular] → cis-cetoleic acid [cytosol]
   Genes: FABP9

3571. HMR_9766
   cis-erucic acid [lysosome] → cis-erucic acid [cytosol]

3572. HMR 0321
   ATP [cytosol] + cis-erucic acid [cytosol] + H2O [cytosol] → ADP [cytosol] + cis-erucic acid [extracellular] + H+ [cytosol] + Pi [cytosol]
   Genes: ABCA1

3573. (arm)
   cis-erucic acid → pmet_HMR_0318  (extracellular)
   Genes: SLC27A6 or FABP3 or SLC27A1 or CD36 or SLC27A3 or FABP2 or FABP1 or FABP7 or FABP5 or SLC27A4 or FABP6 or FABP4 or FABP12 or FABP9

3574. (No1)
   4.6296e-05 prot_Q9Y2P4 [extracellular] + pmet_HMR_0318 [extracellular] → cis-erucic acid [cytosol]
   Genes: SLC27A6

3575. (No2)
   4.6296e-05 prot_P05413 [extracellular] + pmet_HMR_0318 [extracellular] → cis-erucic acid [cytosol]
   Genes: FABP3

3576. (No3)
   4.6296e-05 prot_Q6PCB7 [extracellular] + pmet_HMR_0318 [extracellular] → cis-erucic acid [cytosol]
   Genes: SLC27A1

3577. (No4)
   4.6296e-05 prot_P16671 [extracellular] + pmet_HMR_0318 [extracellular] → cis-erucic acid [cytosol]
   Genes: CD36

3578. (No5)
   4.6296e-05 prot_Q5K4L6 [extracellular] + pmet_HMR_0318 [extracellular] → cis-erucic acid [cytosol]
   Genes: SLC27A3

3579. (No6)
   4.6296e-05 prot_P12104 [extracellular] + pmet_HMR_0318 [extracellular] → cis-erucic acid [cytosol]
   Genes: FABP2

3580. (No7)
   4.6296e-05 prot_P07148 [extracellular] + pmet_HMR_0318 [extracellular] → cis-erucic acid [cytosol]
   Genes: FABP1

3581. (No8)
   4.6296e-05 prot_O15540 [extracellular] + pmet_HMR_0318 [extracellular] → cis-erucic acid [cytosol]
   Genes: FABP7

3582. (No9)
   4.6296e-05 prot_Q01469 [extracellular] + pmet_HMR_0318 [extracellular] → cis-erucic acid [cytosol]
   Genes: FABP5

3583. (No10)
   4.6296e-05 prot_Q6P1M0 [extracellular] + pmet_HMR_0318 [extracellular] → cis-erucic acid [cytosol]
   Genes: SLC27A4

3584. (No11)
   4.6296e-05 prot_P51161 [extracellular] + pmet_HMR_0318 [extracellular] → cis-erucic acid [cytosol]
   Genes: FABP6

3585. (No12)
   4.6296e-05 prot_P15090 [extracellular] + pmet_HMR_0318 [extracellular] → cis-erucic acid [cytosol]
   Genes: FABP4

3586. (No13)
   4.6296e-05 prot_A6NFH5 [extracellular] + pmet_HMR_0318 [extracellular] → cis-erucic acid [cytosol]
   Genes: FABP12

3587. (No14)
   4.6296e-05 prot_Q0Z7S8 [extracellular] + pmet_HMR_0318 [extracellular] → cis-erucic acid [cytosol]
   Genes: FABP9

3588. HMR_9767
   cis-gondoic acid [lysosome] → cis-gondoic acid [cytosol]

3589. HMR_0295
   ATP [cytosol] + cis-gondoic acid [cytosol] + H2O [cytosol] → ADP [cytosol] + cis-gondoic acid [extracellular] + H+ [cytosol] + Pi [cytosol]
   Genes: ABCA1

3590. (arm)
   cis-gondoic acid → pmet_HMR_0292  (extracellular)
   Genes: SLC27A6 or FABP3 or SLC27A1 or CD36 or SLC27A3 or FABP2 or FABP1 or FABP7 or FABP5 or SLC27A4 or FABP6 or FABP4 or FABP12 or FABP9

3591. (No1)
   4.6296e-05 prot_Q9Y2P4 [extracellular] + pmet_HMR_0292 [extracellular] → cis-gondoic acid [cytosol]
   Genes: SLC27A6

3592. (No2)
   4.6296e-05 prot_P05413 [extracellular] + pmet_HMR_0292 [extracellular] → cis-gondoic acid [cytosol]
   Genes: FABP3

3593. (No3)
   4.6296e-05 prot_Q6PCB7 [extracellular] + pmet_HMR_0292 [extracellular] → cis-gondoic acid [cytosol]
   Genes: SLC27A1

3594. (No4)
   4.6296e-05 prot_P16671 [extracellular] + pmet_HMR_0292 [extracellular] → cis-gondoic acid [cytosol]
   Genes: CD36

3595. (No5)
   4.6296e-05 prot_Q5K4L6 [extracellular] + pmet_HMR_0292 [extracellular] → cis-gondoic acid [cytosol]
   Genes: SLC27A3

3596. (No6)
   4.6296e-05 prot_P12104 [extracellular] + pmet_HMR_0292 [extracellular] → cis-gondoic acid [cytosol]
   Genes: FABP2

3597. (No7)
   4.6296e-05 prot_P07148 [extracellular] + pmet_HMR_0292 [extracellular] → cis-gondoic acid [cytosol]
   Genes: FABP1

3598. (No8)
   4.6296e-05 prot_O15540 [extracellular] + pmet_HMR_0292 [extracellular] → cis-gondoic acid [cytosol]
   Genes: FABP7

3599. (No9)
   4.6296e-05 prot_Q01469 [extracellular] + pmet_HMR_0292 [extracellular] → cis-gondoic acid [cytosol]
   Genes: FABP5

3600. (No10)
   4.6296e-05 prot_Q6P1M0 [extracellular] + pmet_HMR_0292 [extracellular] → cis-gondoic acid [cytosol]
   Genes: SLC27A4

3601. (No11)
   4.6296e-05 prot_P51161 [extracellular] + pmet_HMR_0292 [extracellular] → cis-gondoic acid [cytosol]
   Genes: FABP6

3602. (No12)
   4.6296e-05 prot_P15090 [extracellular] + pmet_HMR_0292 [extracellular] → cis-gondoic acid [cytosol]
   Genes: FABP4

3603. (No13)
   4.6296e-05 prot_A6NFH5 [extracellular] + pmet_HMR_0292 [extracellular] → cis-gondoic acid [cytosol]
   Genes: FABP12

3604. (No14)
   4.6296e-05 prot_Q0Z7S8 [extracellular] + pmet_HMR_0292 [extracellular] → cis-gondoic acid [cytosol]
   Genes: FABP9

3605. Transport of 11-Cis-Eicosenoate, Active (arm)
   ATP [cytosol] + cis-gondoic acid [extracellular] + H2O [cytosol] → pmet_CE2510ABCt [cytosol]
   Genes: SLC27A5 or SLC27A6 or SLC27A1 or SLC27A2 or SLC27A3 or SLC27A4

3606. Transport of 11-Cis-Eicosenoate, Active (No1)
   0.00017815 prot_Q9Y2P5 [extracellular] + pmet_CE2510ABCt [cytosol] → ADP [cytosol] + cis-gondoic acid [cytosol] + H+ [cytosol] + Pi [cytosol]
   Genes: SLC27A5

3607. Transport of 11-Cis-Eicosenoate, Active (No2)
   0.0095785 prot_Q9Y2P4 [extracellular] + pmet_CE2510ABCt [cytosol] → ADP [cytosol] + cis-gondoic acid [cytosol] + H+ [cytosol] + Pi [cytosol]
   Genes: SLC27A6

3608. Transport of 11-Cis-Eicosenoate, Active (No3)
   4.6296e-05 prot_Q6PCB7 [extracellular] + pmet_CE2510ABCt [cytosol] → ADP [cytosol] + cis-gondoic acid [cytosol] + H+ [cytosol] + Pi [cytosol]
   Genes: SLC27A1

3609. Transport of 11-Cis-Eicosenoate, Active (No4)
   0.0095785 prot_O14975 [extracellular] + pmet_CE2510ABCt [cytosol] → ADP [cytosol] + cis-gondoic acid [cytosol] + H+ [cytosol] + Pi [cytosol]
   Genes: SLC27A2

3610. Transport of 11-Cis-Eicosenoate, Active (No5)
   4.6296e-05 prot_Q5K4L6 [extracellular] + pmet_CE2510ABCt [cytosol] → ADP [cytosol] + cis-gondoic acid [cytosol] + H+ [cytosol] + Pi [cytosol]
   Genes: SLC27A3

3611. Transport of 11-Cis-Eicosenoate, Active (No6)
   4.6296e-05 prot_Q6P1M0 [extracellular] + pmet_CE2510ABCt [cytosol] → ADP [cytosol] + cis-gondoic acid [cytosol] + H+ [cytosol] + Pi [cytosol]
   Genes: SLC27A4

3612. HMR_9768
   cis-vaccenic acid [lysosome] → cis-vaccenic acid [cytosol]

3613. HMR 0261
   ATP [cytosol] + cis-vaccenic acid [cytosol] + H2O [cytosol] → ADP [cytosol] + cis-vaccenic acid [extracellular] + H+ [cytosol] + Pi [cytosol]
   Genes: ABCA1

3614. (arm)
   cis-vaccenic acid → pmet_HMR_0258  (extracellular)
   Genes: SLC27A6 or FABP3 or SLC27A1 or CD36 or SLC27A3 or FABP2 or FABP1 or FABP7 or FABP5 or SLC27A4 or FABP6 or FABP4 or FABP12 or FABP9

3615. (No1)
   4.6296e-05 prot_Q9Y2P4 [extracellular] + pmet_HMR_0258 [extracellular] → cis-vaccenic acid [cytosol]
   Genes: SLC27A6

3616. (No2)
   4.6296e-05 prot_P05413 [extracellular] + pmet_HMR_0258 [extracellular] → cis-vaccenic acid [cytosol]
   Genes: FABP3

3617. (No3)
   4.6296e-05 prot_Q6PCB7 [extracellular] + pmet_HMR_0258 [extracellular] → cis-vaccenic acid [cytosol]
   Genes: SLC27A1

3618. (No4)
   4.6296e-05 prot_P16671 [extracellular] + pmet_HMR_0258 [extracellular] → cis-vaccenic acid [cytosol]
   Genes: CD36

3619. (No5)
   4.6296e-05 prot_Q5K4L6 [extracellular] + pmet_HMR_0258 [extracellular] → cis-vaccenic acid [cytosol]
   Genes: SLC27A3

3620. (No6)
   4.6296e-05 prot_P12104 [extracellular] + pmet_HMR_0258 [extracellular] → cis-vaccenic acid [cytosol]
   Genes: FABP2

3621. (No7)
   4.6296e-05 prot_P07148 [extracellular] + pmet_HMR_0258 [extracellular] → cis-vaccenic acid [cytosol]
   Genes: FABP1

3622. (No8)
   4.6296e-05 prot_O15540 [extracellular] + pmet_HMR_0258 [extracellular] → cis-vaccenic acid [cytosol]
   Genes: FABP7

3623. (No9)
   4.6296e-05 prot_Q01469 [extracellular] + pmet_HMR_0258 [extracellular] → cis-vaccenic acid [cytosol]
   Genes: FABP5

3624. (No10)
   4.6296e-05 prot_Q6P1M0 [extracellular] + pmet_HMR_0258 [extracellular] → cis-vaccenic acid [cytosol]
   Genes: SLC27A4

3625. (No11)
   4.6296e-05 prot_P51161 [extracellular] + pmet_HMR_0258 [extracellular] → cis-vaccenic acid [cytosol]
   Genes: FABP6

3626. (No12)
   4.6296e-05 prot_P15090 [extracellular] + pmet_HMR_0258 [extracellular] → cis-vaccenic acid [cytosol]
   Genes: FABP4

3627. (No13)
   4.6296e-05 prot_A6NFH5 [extracellular] + pmet_HMR_0258 [extracellular] → cis-vaccenic acid [cytosol]
   Genes: FABP12

3628. (No14)
   4.6296e-05 prot_Q0Z7S8 [extracellular] + pmet_HMR_0258 [extracellular] → cis-vaccenic acid [cytosol]
   Genes: FABP9

3629. HMR_9769
   DHA [lysosome] → DHA [cytosol]

3630. HMR_0379
   ATP [cytosol] + DHA [cytosol] + H2O [cytosol] → ADP [cytosol] + DHA [extracellular] + H+ [cytosol] + Pi [cytosol]
   Genes: ABCA1

3631. (arm)
   DHA → pmet_HMR_0376  (extracellular)
   Genes: SLC27A6 or FABP3 or SLC27A1 or CD36 or SLC27A3 or FABP2 or FABP1 or FABP7 or FABP5 or SLC27A4 or FABP6 or FABP4 or FABP12 or FABP9

3632. (No1)
   4.6296e-05 prot_Q9Y2P4 [extracellular] + pmet_HMR_0376 [extracellular] → DHA [cytosol]
   Genes: SLC27A6

3633. (No2)
   4.6296e-05 prot_P05413 [extracellular] + pmet_HMR_0376 [extracellular] → DHA [cytosol]
   Genes: FABP3

3634. (No3)
   4.6296e-05 prot_Q6PCB7 [extracellular] + pmet_HMR_0376 [extracellular] → DHA [cytosol]
   Genes: SLC27A1

3635. (No4)
   4.6296e-05 prot_P16671 [extracellular] + pmet_HMR_0376 [extracellular] → DHA [cytosol]
   Genes: CD36

3636. (No5)
   4.6296e-05 prot_Q5K4L6 [extracellular] + pmet_HMR_0376 [extracellular] → DHA [cytosol]
   Genes: SLC27A3

3637. (No6)
   4.6296e-05 prot_P12104 [extracellular] + pmet_HMR_0376 [extracellular] → DHA [cytosol]
   Genes: FABP2

3638. (No7)
   4.6296e-05 prot_P07148 [extracellular] + pmet_HMR_0376 [extracellular] → DHA [cytosol]
   Genes: FABP1

3639. (No8)
   4.6296e-05 prot_O15540 [extracellular] + pmet_HMR_0376 [extracellular] → DHA [cytosol]
   Genes: FABP7

3640. (No9)
   4.6296e-05 prot_Q01469 [extracellular] + pmet_HMR_0376 [extracellular] → DHA [cytosol]
   Genes: FABP5

3641. (No10)
   4.6296e-05 prot_Q6P1M0 [extracellular] + pmet_HMR_0376 [extracellular] → DHA [cytosol]
   Genes: SLC27A4

3642. (No11)
   4.6296e-05 prot_P51161 [extracellular] + pmet_HMR_0376 [extracellular] → DHA [cytosol]
   Genes: FABP6

3643. (No12)
   4.6296e-05 prot_P15090 [extracellular] + pmet_HMR_0376 [extracellular] → DHA [cytosol]
   Genes: FABP4

3644. (No13)
   4.6296e-05 prot_A6NFH5 [extracellular] + pmet_HMR_0376 [extracellular] → DHA [cytosol]
   Genes: FABP12

3645. (No14)
   4.6296e-05 prot_Q0Z7S8 [extracellular] + pmet_HMR_0376 [extracellular] → DHA [cytosol]
   Genes: FABP9

3646. (arm)
   DHA + Na+ → pmet_HMR_8945  (extracellular)
   Genes: SLC27A6 or SLC27A1 or SLC27A3 or SLC27A4

3647. (No1)
   4.6296e-05 prot_Q9Y2P4 [extracellular] + pmet_HMR_8945 [extracellular] → DHA [cytosol] + Na+ [cytosol]
   Genes: SLC27A6

3648. (No2)
   4.6296e-05 prot_Q6PCB7 [extracellular] + pmet_HMR_8945 [extracellular] → DHA [cytosol] + Na+ [cytosol]
   Genes: SLC27A1

3649. (No3)
   4.6296e-05 prot_Q5K4L6 [extracellular] + pmet_HMR_8945 [extracellular] → DHA [cytosol] + Na+ [cytosol]
   Genes: SLC27A3

3650. (No4)
   4.6296e-05 prot_Q6P1M0 [extracellular] + pmet_HMR_8945 [extracellular] → DHA [cytosol] + Na+ [cytosol]
   Genes: SLC27A4

3651. HMR_9770
   dihomo-gamma-linolenate [lysosome] → dihomo-gamma-linolenate [cytosol]

3652. HMR_9771
   DPA [lysosome] → DPA [cytosol]

3653. HMR 0367
   ATP [cytosol] + DPA [cytosol] + H2O [cytosol] → ADP [cytosol] + DPA [extracellular] + H+ [cytosol] + Pi [cytosol]
   Genes: ABCA1

3654. (arm)
   DPA → pmet_HMR_0364  (extracellular)
   Genes: SLC27A6 or FABP3 or SLC27A1 or CD36 or SLC27A3 or FABP2 or FABP1 or FABP7 or FABP5 or SLC27A4 or FABP6 or FABP4 or FABP12 or FABP9

3655. (No1)
   4.6296e-05 prot_Q9Y2P4 [extracellular] + pmet_HMR_0364 [extracellular] → DPA [cytosol]
   Genes: SLC27A6

3656. (No2)
   4.6296e-05 prot_P05413 [extracellular] + pmet_HMR_0364 [extracellular] → DPA [cytosol]
   Genes: FABP3

3657. (No3)
   4.6296e-05 prot_Q6PCB7 [extracellular] + pmet_HMR_0364 [extracellular] → DPA [cytosol]
   Genes: SLC27A1

3658. (No4)
   4.6296e-05 prot_P16671 [extracellular] + pmet_HMR_0364 [extracellular] → DPA [cytosol]
   Genes: CD36

3659. (No5)
   4.6296e-05 prot_Q5K4L6 [extracellular] + pmet_HMR_0364 [extracellular] → DPA [cytosol]
   Genes: SLC27A3

3660. (No6)
   4.6296e-05 prot_P12104 [extracellular] + pmet_HMR_0364 [extracellular] → DPA [cytosol]
   Genes: FABP2

3661. (No7)
   4.6296e-05 prot_P07148 [extracellular] + pmet_HMR_0364 [extracellular] → DPA [cytosol]
   Genes: FABP1

3662. (No8)
   4.6296e-05 prot_O15540 [extracellular] + pmet_HMR_0364 [extracellular] → DPA [cytosol]
   Genes: FABP7

3663. (No9)
   4.6296e-05 prot_Q01469 [extracellular] + pmet_HMR_0364 [extracellular] → DPA [cytosol]
   Genes: FABP5

3664. (No10)
   4.6296e-05 prot_Q6P1M0 [extracellular] + pmet_HMR_0364 [extracellular] → DPA [cytosol]
   Genes: SLC27A4

3665. (No11)
   4.6296e-05 prot_P51161 [extracellular] + pmet_HMR_0364 [extracellular] → DPA [cytosol]
   Genes: FABP6

3666. (No12)
   4.6296e-05 prot_P15090 [extracellular] + pmet_HMR_0364 [extracellular] → DPA [cytosol]
   Genes: FABP4

3667. (No13)
   4.6296e-05 prot_A6NFH5 [extracellular] + pmet_HMR_0364 [extracellular] → DPA [cytosol]
   Genes: FABP12

3668. (No14)
   4.6296e-05 prot_Q0Z7S8 [extracellular] + pmet_HMR_0364 [extracellular] → DPA [cytosol]
   Genes: FABP9

3669. HMR_9772
   eicosanoate [lysosome] → eicosanoate [cytosol]

3670. HMR 0287
   ATP [cytosol] + eicosanoate [cytosol] + H2O [cytosol] → ADP [cytosol] + eicosanoate [extracellular] + H+ [cytosol] + Pi [cytosol]
   Genes: ABCA1

3671. Uptake of Arachidate
   ATP [cytosol] + CoA [cytosol] + eicosanoate [extracellular] → AMP [cytosol] + eicosanoyl-CoA [cytosol] + PPi [cytosol]

3672. Fatty Acid Intracellular Transport
   eicosanoyl-CoA [cytosol] → eicosanoyl-CoA [peroxisome]

3673. Fatty Acid Intracellular Transport (reversible)
   eicosanoyl-CoA [peroxisome] → eicosanoyl-CoA [cytosol]

3674. (arm)
   eicosanoate → pmet_HMR_0282  (extracellular)
   Genes: SLC27A6 or FABP3 or SLC27A1 or CD36 or SLC27A3 or FABP2 or FABP1 or FABP7 or FABP5 or SLC27A4 or FABP6 or FABP4 or FABP12 or FABP9

3675. (No1)
   4.6296e-05 prot_Q9Y2P4 [extracellular] + pmet_HMR_0282 [extracellular] → eicosanoate [cytosol]
   Genes: SLC27A6

3676. (No2)
   4.6296e-05 prot_P05413 [extracellular] + pmet_HMR_0282 [extracellular] → eicosanoate [cytosol]
   Genes: FABP3

3677. (No3)
   4.6296e-05 prot_Q6PCB7 [extracellular] + pmet_HMR_0282 [extracellular] → eicosanoate [cytosol]
   Genes: SLC27A1

3678. (No4)
   4.6296e-05 prot_P16671 [extracellular] + pmet_HMR_0282 [extracellular] → eicosanoate [cytosol]
   Genes: CD36

3679. (No5)
   4.6296e-05 prot_Q5K4L6 [extracellular] + pmet_HMR_0282 [extracellular] → eicosanoate [cytosol]
   Genes: SLC27A3

3680. (No6)
   4.6296e-05 prot_P12104 [extracellular] + pmet_HMR_0282 [extracellular] → eicosanoate [cytosol]
   Genes: FABP2

3681. (No7)
   4.6296e-05 prot_P07148 [extracellular] + pmet_HMR_0282 [extracellular] → eicosanoate [cytosol]
   Genes: FABP1

3682. (No8)
   4.6296e-05 prot_O15540 [extracellular] + pmet_HMR_0282 [extracellular] → eicosanoate [cytosol]
   Genes: FABP7

3683. (No9)
   4.6296e-05 prot_Q01469 [extracellular] + pmet_HMR_0282 [extracellular] → eicosanoate [cytosol]
   Genes: FABP5

3684. (No10)
   4.6296e-05 prot_Q6P1M0 [extracellular] + pmet_HMR_0282 [extracellular] → eicosanoate [cytosol]
   Genes: SLC27A4

3685. (No11)
   4.6296e-05 prot_P51161 [extracellular] + pmet_HMR_0282 [extracellular] → eicosanoate [cytosol]
   Genes: FABP6

3686. (No12)
   4.6296e-05 prot_P15090 [extracellular] + pmet_HMR_0282 [extracellular] → eicosanoate [cytosol]
   Genes: FABP4

3687. (No13)
   4.6296e-05 prot_A6NFH5 [extracellular] + pmet_HMR_0282 [extracellular] → eicosanoate [cytosol]
   Genes: FABP12

3688. (No14)
   4.6296e-05 prot_Q0Z7S8 [extracellular] + pmet_HMR_0282 [extracellular] → eicosanoate [cytosol]
   Genes: FABP9

3689. (arm)
   eicosanoate + Na+ → pmet_HMR_8942  (extracellular)
   Genes: SLC27A6 or SLC27A1 or SLC27A3 or SLC27A4

3690. (No1)
   4.6296e-05 prot_Q9Y2P4 [extracellular] + pmet_HMR_8942 [extracellular] → eicosanoate [cytosol] + Na+ [cytosol]
   Genes: SLC27A6

3691. (No2)
   4.6296e-05 prot_Q6PCB7 [extracellular] + pmet_HMR_8942 [extracellular] → eicosanoate [cytosol] + Na+ [cytosol]
   Genes: SLC27A1

3692. (No3)
   4.6296e-05 prot_Q5K4L6 [extracellular] + pmet_HMR_8942 [extracellular] → eicosanoate [cytosol] + Na+ [cytosol]
   Genes: SLC27A3

3693. (No4)
   4.6296e-05 prot_Q6P1M0 [extracellular] + pmet_HMR_8942 [extracellular] → eicosanoate [cytosol] + Na+ [cytosol]
   Genes: SLC27A4

3694. HMR_9773
   elaidate [lysosome] → elaidate [cytosol]

3695. HMR_0269
   ATP [cytosol] + elaidate [cytosol] + H2O [cytosol] → ADP [cytosol] + elaidate [extracellular] + H+ [cytosol] + Pi [cytosol]
   Genes: ABCA1

3696. (arm)
   elaidate → pmet_HMR_0266  (extracellular)
   Genes: SLC27A6 or FABP3 or SLC27A1 or CD36 or SLC27A3 or FABP2 or FABP1 or FABP7 or FABP5 or SLC27A4 or FABP6 or FABP4 or FABP12 or FABP9

3697. (No1)
   4.6296e-05 prot_Q9Y2P4 [extracellular] + pmet_HMR_0266 [extracellular] → elaidate [cytosol]
   Genes: SLC27A6

3698. (No2)
   4.6296e-05 prot_P05413 [extracellular] + pmet_HMR_0266 [extracellular] → elaidate [cytosol]
   Genes: FABP3

3699. (No3)
   4.6296e-05 prot_Q6PCB7 [extracellular] + pmet_HMR_0266 [extracellular] → elaidate [cytosol]
   Genes: SLC27A1

3700. (No4)
   4.6296e-05 prot_P16671 [extracellular] + pmet_HMR_0266 [extracellular] → elaidate [cytosol]
   Genes: CD36

3701. (No5)
   4.6296e-05 prot_Q5K4L6 [extracellular] + pmet_HMR_0266 [extracellular] → elaidate [cytosol]
   Genes: SLC27A3

3702. (No6)
   4.6296e-05 prot_P12104 [extracellular] + pmet_HMR_0266 [extracellular] → elaidate [cytosol]
   Genes: FABP2

3703. (No7)
   4.6296e-05 prot_P07148 [extracellular] + pmet_HMR_0266 [extracellular] → elaidate [cytosol]
   Genes: FABP1

3704. (No8)
   4.6296e-05 prot_O15540 [extracellular] + pmet_HMR_0266 [extracellular] → elaidate [cytosol]
   Genes: FABP7

3705. (No9)
   4.6296e-05 prot_Q01469 [extracellular] + pmet_HMR_0266 [extracellular] → elaidate [cytosol]
   Genes: FABP5

3706. (No10)
   4.6296e-05 prot_Q6P1M0 [extracellular] + pmet_HMR_0266 [extracellular] → elaidate [cytosol]
   Genes: SLC27A4

3707. (No11)
   4.6296e-05 prot_P51161 [extracellular] + pmet_HMR_0266 [extracellular] → elaidate [cytosol]
   Genes: FABP6

3708. (No12)
   4.6296e-05 prot_P15090 [extracellular] + pmet_HMR_0266 [extracellular] → elaidate [cytosol]
   Genes: FABP4

3709. (No13)
   4.6296e-05 prot_A6NFH5 [extracellular] + pmet_HMR_0266 [extracellular] → elaidate [cytosol]
   Genes: FABP12

3710. (No14)
   4.6296e-05 prot_Q0Z7S8 [extracellular] + pmet_HMR_0266 [extracellular] → elaidate [cytosol]
   Genes: FABP9

3711. HMR_9774
   EPA [lysosome] → EPA [cytosol]

3712. HMR 0363
   ATP [cytosol] + EPA [cytosol] + H2O [cytosol] → ADP [cytosol] + EPA [extracellular] + H+ [cytosol] + Pi [cytosol]
   Genes: ABCA1

3713. (arm)
   EPA → pmet_HMR_0360  (extracellular)
   Genes: SLC27A6 or FABP3 or SLC27A1 or CD36 or SLC27A3 or FABP2 or FABP1 or FABP7 or FABP5 or SLC27A4 or FABP6 or FABP4 or FABP12 or FABP9

3714. (No1)
   4.6296e-05 prot_Q9Y2P4 [extracellular] + pmet_HMR_0360 [extracellular] → EPA [cytosol]
   Genes: SLC27A6

3715. HMR_2575
   EPA [cytosol] → EPA [peroxisome]

3716. (reversible)
   EPA [peroxisome] → EPA [cytosol]

3717. HMR_2564
   EPA [cytosol] → EPA [nucleus]

3718. (reversible)
   EPA [nucleus] → EPA [cytosol]

3719. HMR 2569
   EPA [cytosol] → EPA [endoplasmic reticulum]

3720. (reversible)
   EPA [endoplasmic reticulum] → EPA [cytosol]

3721. (arm)
   EPA + H+ + NADPH + O2 → pmet_HMR_2585  (cytosol)
   Genes: PTGS2 or PTGS1

3722. (No1)
   5.2659e-08 prot_P35354 [extracellular] + pmet_HMR_2585 [cytosol] → (18R)-HEPE [cytosol] + H2O [cytosol] + NADP+ [cytosol]
   Genes: PTGS2

3723. Transport (ATP-Dependent) into Extracellular Space, EC 3.6.3.44
   (18R)-HEPE [cytosol] + ATP [cytosol] + H2O [cytosol] → ADP [cytosol] + H+ [cytosol] + Pi [cytosol] + (18R)-HEPE [extracellular]
   Genes: ABCC1 or ABCC4

3724. (No2)
   5.2659e-08 prot_P23219 [extracellular] + pmet_HMR_2585 [cytosol] → (18R)-HEPE [cytosol] + H2O [cytosol] + NADP+ [cytosol]
   Genes: PTGS1

3725. (No2)
   4.6296e-05 prot_P05413 [extracellular] + pmet_HMR_0360 [extracellular] → EPA [cytosol]
   Genes: FABP3

3726. (No3)
   4.6296e-05 prot_Q6PCB7 [extracellular] + pmet_HMR_0360 [extracellular] → EPA [cytosol]
   Genes: SLC27A1

3727. (No4)
   4.6296e-05 prot_P16671 [extracellular] + pmet_HMR_0360 [extracellular] → EPA [cytosol]
   Genes: CD36

3728. (No5)
   4.6296e-05 prot_Q5K4L6 [extracellular] + pmet_HMR_0360 [extracellular] → EPA [cytosol]
   Genes: SLC27A3

3729. (No6)
   4.6296e-05 prot_P12104 [extracellular] + pmet_HMR_0360 [extracellular] → EPA [cytosol]
   Genes: FABP2

3730. (No7)
   4.6296e-05 prot_P07148 [extracellular] + pmet_HMR_0360 [extracellular] → EPA [cytosol]
   Genes: FABP1

3731. (No8)
   4.6296e-05 prot_O15540 [extracellular] + pmet_HMR_0360 [extracellular] → EPA [cytosol]
   Genes: FABP7

3732. (No9)
   4.6296e-05 prot_Q01469 [extracellular] + pmet_HMR_0360 [extracellular] → EPA [cytosol]
   Genes: FABP5

3733. (No10)
   4.6296e-05 prot_Q6P1M0 [extracellular] + pmet_HMR_0360 [extracellular] → EPA [cytosol]
   Genes: SLC27A4

3734. (No11)
   4.6296e-05 prot_P51161 [extracellular] + pmet_HMR_0360 [extracellular] → EPA [cytosol]
   Genes: FABP6

3735. (No12)
   4.6296e-05 prot_P15090 [extracellular] + pmet_HMR_0360 [extracellular] → EPA [cytosol]
   Genes: FABP4

3736. (No13)
   4.6296e-05 prot_A6NFH5 [extracellular] + pmet_HMR_0360 [extracellular] → EPA [cytosol]
   Genes: FABP12

3737. (No14)
   4.6296e-05 prot_Q0Z7S8 [extracellular] + pmet_HMR_0360 [extracellular] → EPA [cytosol]
   Genes: FABP9

3738. HMR_9775
   gamma-linolenate [lysosome] → gamma-linolenate [cytosol]

3739. HMR_9776
   henicosanoic acid [lysosome] → henicosanoic acid [cytosol]

3740. HMR 0311
   ATP [cytosol] + H2O [cytosol] + henicosanoic acid [cytosol] → ADP [cytosol] + H+ [cytosol] + henicosanoic acid [extracellular] + Pi [cytosol]
   Genes: ABCA1

3741. (arm)
   henicosanoic acid → pmet_HMR_0308  (extracellular)
   Genes: SLC27A6 or FABP3 or SLC27A1 or CD36 or SLC27A3 or FABP2 or FABP1 or FABP7 or FABP5 or SLC27A4 or FABP6 or FABP4 or FABP12 or FABP9

3742. (No1)
   4.6296e-05 prot_Q9Y2P4 [extracellular] + pmet_HMR_0308 [extracellular] → henicosanoic acid [cytosol]
   Genes: SLC27A6

3743. (No2)
   4.6296e-05 prot_P05413 [extracellular] + pmet_HMR_0308 [extracellular] → henicosanoic acid [cytosol]
   Genes: FABP3

3744. (No3)
   4.6296e-05 prot_Q6PCB7 [extracellular] + pmet_HMR_0308 [extracellular] → henicosanoic acid [cytosol]
   Genes: SLC27A1

3745. (No4)
   4.6296e-05 prot_P16671 [extracellular] + pmet_HMR_0308 [extracellular] → henicosanoic acid [cytosol]
   Genes: CD36

3746. (No5)
   4.6296e-05 prot_Q5K4L6 [extracellular] + pmet_HMR_0308 [extracellular] → henicosanoic acid [cytosol]
   Genes: SLC27A3

3747. (No6)
   4.6296e-05 prot_P12104 [extracellular] + pmet_HMR_0308 [extracellular] → henicosanoic acid [cytosol]
   Genes: FABP2

3748. (No7)
   4.6296e-05 prot_P07148 [extracellular] + pmet_HMR_0308 [extracellular] → henicosanoic acid [cytosol]
   Genes: FABP1

3749. (No8)
   4.6296e-05 prot_O15540 [extracellular] + pmet_HMR_0308 [extracellular] → henicosanoic acid [cytosol]
   Genes: FABP7

3750. (No9)
   4.6296e-05 prot_Q01469 [extracellular] + pmet_HMR_0308 [extracellular] → henicosanoic acid [cytosol]
   Genes: FABP5

3751. (No10)
   4.6296e-05 prot_Q6P1M0 [extracellular] + pmet_HMR_0308 [extracellular] → henicosanoic acid [cytosol]
   Genes: SLC27A4

3752. (No11)
   4.6296e-05 prot_P51161 [extracellular] + pmet_HMR_0308 [extracellular] → henicosanoic acid [cytosol]
   Genes: FABP6

3753. (No12)
   4.6296e-05 prot_P15090 [extracellular] + pmet_HMR_0308 [extracellular] → henicosanoic acid [cytosol]
   Genes: FABP4

3754. (No13)
   4.6296e-05 prot_A6NFH5 [extracellular] + pmet_HMR_0308 [extracellular] → henicosanoic acid [cytosol]
   Genes: FABP12

3755. (No14)
   4.6296e-05 prot_Q0Z7S8 [extracellular] + pmet_HMR_0308 [extracellular] → henicosanoic acid [cytosol]
   Genes: FABP9

3756. HMR_9777
   lauric acid [lysosome] → lauric acid [cytosol]

3757. (arm)
   ATP + H2O + lauric acid → pmet_HMR_0190  (cytosol)
   Genes: CA12 or CA2 or CA9 or CA14 or CA6 or CA1 or NAE1 or CA3 or ABCA1 or AP1G1 or CA4 or CA7 or CA5B or CA5A or CA8 or CA13

3758. (No1)
   6.6138e-11 prot_O43570 [extracellular] + pmet_HMR_0190 [cytosol] → ADP [cytosol] + H+ [cytosol] + lauric acid [extracellular] + Pi [cytosol]
   Genes: CA12

3759. (arm)
   lauric acid → pmet_HMR_0187  (extracellular)
   Genes: SLC27A6 or FABP3 or SLC27A1 or CD36 or SLC27A3 or FABP2 or FABP1 or FABP7 or FABP5 or SLC27A4 or FABP6 or FABP4 or FABP12 or FABP9

3760. (No1)
   4.6296e-05 prot_Q9Y2P4 [extracellular] + pmet_HMR_0187 [extracellular] → lauric acid [cytosol]
   Genes: SLC27A6

3761. (No2)
   4.6296e-05 prot_P05413 [extracellular] + pmet_HMR_0187 [extracellular] → lauric acid [cytosol]
   Genes: FABP3

3762. (No3)
   4.6296e-05 prot_Q6PCB7 [extracellular] + pmet_HMR_0187 [extracellular] → lauric acid [cytosol]
   Genes: SLC27A1

3763. (No4)
   4.6296e-05 prot_P16671 [extracellular] + pmet_HMR_0187 [extracellular] → lauric acid [cytosol]
   Genes: CD36

3764. (No5)
   4.6296e-05 prot_Q5K4L6 [extracellular] + pmet_HMR_0187 [extracellular] → lauric acid [cytosol]
   Genes: SLC27A3

3765. (No6)
   4.6296e-05 prot_P12104 [extracellular] + pmet_HMR_0187 [extracellular] → lauric acid [cytosol]
   Genes: FABP2

3766. (No7)
   4.6296e-05 prot_P07148 [extracellular] + pmet_HMR_0187 [extracellular] → lauric acid [cytosol]
   Genes: FABP1

3767. (No8)
   4.6296e-05 prot_O15540 [extracellular] + pmet_HMR_0187 [extracellular] → lauric acid [cytosol]
   Genes: FABP7

3768. (No9)
   4.6296e-05 prot_Q01469 [extracellular] + pmet_HMR_0187 [extracellular] → lauric acid [cytosol]
   Genes: FABP5

3769. (No10)
   4.6296e-05 prot_Q6P1M0 [extracellular] + pmet_HMR_0187 [extracellular] → lauric acid [cytosol]
   Genes: SLC27A4

3770. (No11)
   4.6296e-05 prot_P51161 [extracellular] + pmet_HMR_0187 [extracellular] → lauric acid [cytosol]
   Genes: FABP6

3771. (No12)
   4.6296e-05 prot_P15090 [extracellular] + pmet_HMR_0187 [extracellular] → lauric acid [cytosol]
   Genes: FABP4

3772. (No13)
   4.6296e-05 prot_A6NFH5 [extracellular] + pmet_HMR_0187 [extracellular] → lauric acid [cytosol]
   Genes: FABP12

3773. (No14)
   4.6296e-05 prot_Q0Z7S8 [extracellular] + pmet_HMR_0187 [extracellular] → lauric acid [cytosol]
   Genes: FABP9

3774. (No2)
   6.6138e-11 prot_P00918 [extracellular] + pmet_HMR_0190 [cytosol] → ADP [cytosol] + H+ [cytosol] + lauric acid [extracellular] + Pi [cytosol]
   Genes: CA2

3775. (No3)
   6.6138e-11 prot_Q16790 [extracellular] + pmet_HMR_0190 [cytosol] → ADP [cytosol] + H+ [cytosol] + lauric acid [extracellular] + Pi [cytosol]
   Genes: CA9

3776. (No4)
   6.6138e-11 prot_Q9ULX7 [extracellular] + pmet_HMR_0190 [cytosol] → ADP [cytosol] + H+ [cytosol] + lauric acid [extracellular] + Pi [cytosol]
   Genes: CA14

3777. (No5)
   6.6138e-11 prot_P23280 [extracellular] + pmet_HMR_0190 [cytosol] → ADP [cytosol] + H+ [cytosol] + lauric acid [extracellular] + Pi [cytosol]
   Genes: CA6

3778. (No6)
   6.6138e-11 prot_P00915 [extracellular] + pmet_HMR_0190 [cytosol] → ADP [cytosol] + H+ [cytosol] + lauric acid [extracellular] + Pi [cytosol]
   Genes: CA1

3779. (No7)
   6.6138e-11 prot_Q13564 [extracellular] + pmet_HMR_0190 [cytosol] → ADP [cytosol] + H+ [cytosol] + lauric acid [extracellular] + Pi [cytosol]
   Genes: NAE1

3780. (No8)
   6.6138e-11 prot_P07451 [extracellular] + pmet_HMR_0190 [cytosol] → ADP [cytosol] + H+ [cytosol] + lauric acid [extracellular] + Pi [cytosol]
   Genes: CA3

3781. (No9)
   6.6138e-11 prot_O95477 [extracellular] + pmet_HMR_0190 [cytosol] → ADP [cytosol] + H+ [cytosol] + lauric acid [extracellular] + Pi [cytosol]
   Genes: ABCA1

3782. (No10)
   pmet_HMR_0190 [cytosol] + 6.6138e-11 prot_O43747 [extracellular] → ADP [cytosol] + H+ [cytosol] + lauric acid [extracellular] + Pi [cytosol]
   Genes: AP1G1

3783. (No11)
   6.6138e-11 prot_P22748 [extracellular] + pmet_HMR_0190 [cytosol] → ADP [cytosol] + H+ [cytosol] + lauric acid [extracellular] + Pi [cytosol]
   Genes: CA4

3784. (No12)
   6.6138e-11 prot_P43166 [extracellular] + pmet_HMR_0190 [cytosol] → ADP [cytosol] + H+ [cytosol] + lauric acid [extracellular] + Pi [cytosol]
   Genes: CA7

3785. (No13)
   6.6138e-11 prot_Q9Y2D0 [extracellular] + pmet_HMR_0190 [cytosol] → ADP [cytosol] + H+ [cytosol] + lauric acid [extracellular] + Pi [cytosol]
   Genes: CA5B

3786. (No14)
   6.6138e-11 prot_P35218 [extracellular] + pmet_HMR_0190 [cytosol] → ADP [cytosol] + H+ [cytosol] + lauric acid [extracellular] + Pi [cytosol]
   Genes: CA5A

3787. (No15)
   6.6138e-11 prot_P35219 [extracellular] + pmet_HMR_0190 [cytosol] → ADP [cytosol] + H+ [cytosol] + lauric acid [extracellular] + Pi [cytosol]
   Genes: CA8

3788. (No16)
   6.6138e-11 prot_Q8N1Q1 [extracellular] + pmet_HMR_0190 [cytosol] → ADP [cytosol] + H+ [cytosol] + lauric acid [extracellular] + Pi [cytosol]
   Genes: CA13

3789. HMR_9778
   lignocerate [lysosome] → lignocerate [cytosol]

3790. HMR_0335
   ATP [cytosol] + H2O [cytosol] + lignocerate [cytosol] → ADP [cytosol] + H+ [cytosol] + lignocerate [extracellular] + Pi [cytosol]
   Genes: ABCA1

3791. (arm)
   lignocerate → pmet_HMR_0330  (extracellular)
   Genes: SLC27A6 or FABP3 or SLC27A1 or CD36 or SLC27A3 or FABP2 or FABP1 or FABP7 or FABP5 or SLC27A4 or FABP6 or FABP4 or FABP12 or FABP9

3792. (No1)
   4.6296e-05 prot_Q9Y2P4 [extracellular] + pmet_HMR_0330 [extracellular] → lignocerate [cytosol]
   Genes: SLC27A6

3793. (No2)
   4.6296e-05 prot_P05413 [extracellular] + pmet_HMR_0330 [extracellular] → lignocerate [cytosol]
   Genes: FABP3

3794. (No3)
   4.6296e-05 prot_Q6PCB7 [extracellular] + pmet_HMR_0330 [extracellular] → lignocerate [cytosol]
   Genes: SLC27A1

3795. (No4)
   4.6296e-05 prot_P16671 [extracellular] + pmet_HMR_0330 [extracellular] → lignocerate [cytosol]
   Genes: CD36

3796. (No5)
   4.6296e-05 prot_Q5K4L6 [extracellular] + pmet_HMR_0330 [extracellular] → lignocerate [cytosol]
   Genes: SLC27A3

3797. (No6)
   4.6296e-05 prot_P12104 [extracellular] + pmet_HMR_0330 [extracellular] → lignocerate [cytosol]
   Genes: FABP2

3798. (No7)
   4.6296e-05 prot_P07148 [extracellular] + pmet_HMR_0330 [extracellular] → lignocerate [cytosol]
   Genes: FABP1

3799. (No8)
   4.6296e-05 prot_O15540 [extracellular] + pmet_HMR_0330 [extracellular] → lignocerate [cytosol]
   Genes: FABP7

3800. (No9)
   4.6296e-05 prot_Q01469 [extracellular] + pmet_HMR_0330 [extracellular] → lignocerate [cytosol]
   Genes: FABP5

3801. (No10)
   4.6296e-05 prot_Q6P1M0 [extracellular] + pmet_HMR_0330 [extracellular] → lignocerate [cytosol]
   Genes: SLC27A4

3802. (No11)
   4.6296e-05 prot_P51161 [extracellular] + pmet_HMR_0330 [extracellular] → lignocerate [cytosol]
   Genes: FABP6

3803. (No12)
   4.6296e-05 prot_P15090 [extracellular] + pmet_HMR_0330 [extracellular] → lignocerate [cytosol]
   Genes: FABP4

3804. (No13)
   4.6296e-05 prot_A6NFH5 [extracellular] + pmet_HMR_0330 [extracellular] → lignocerate [cytosol]
   Genes: FABP12

3805. (No14)
   4.6296e-05 prot_Q0Z7S8 [extracellular] + pmet_HMR_0330 [extracellular] → lignocerate [cytosol]
   Genes: FABP9

3806. (arm)
   lignocerate + Na+ → pmet_HMR_8946  (extracellular)
   Genes: SLC27A6 or SLC27A1 or SLC27A3 or SLC27A4

3807. (No1)
   4.6296e-05 prot_Q9Y2P4 [extracellular] + pmet_HMR_8946 [extracellular] → lignocerate [cytosol] + Na+ [cytosol]
   Genes: SLC27A6

3808. (No2)
   4.6296e-05 prot_Q6PCB7 [extracellular] + pmet_HMR_8946 [extracellular] → lignocerate [cytosol] + Na+ [cytosol]
   Genes: SLC27A1

3809. (No3)
   4.6296e-05 prot_Q5K4L6 [extracellular] + pmet_HMR_8946 [extracellular] → lignocerate [cytosol] + Na+ [cytosol]
   Genes: SLC27A3

3810. (No4)
   4.6296e-05 prot_Q6P1M0 [extracellular] + pmet_HMR_8946 [extracellular] → lignocerate [cytosol] + Na+ [cytosol]
   Genes: SLC27A4

3811. Lignocerate Transport by FATP (arm)
   ATP [cytosol] + CoA [cytosol] + lignocerate [extracellular] → pmet_LGNCFATPtc [cytosol]
   Genes: SLC27A1 or SLC27A2

3812. Lignocerate Transport by FATP (No1)
   4.6296e-05 prot_Q6PCB7 [extracellular] + pmet_LGNCFATPtc [cytosol] → AMP [cytosol] + PPi [cytosol] + tetracosanoyl-CoA [cytosol]
   Genes: SLC27A1

3813. HMR_3019
   tetracosanoyl-CoA [cytosol] → tetracosanoyl-CoA [peroxisome]
   Genes: ABCD1

3814. (reversible)
   tetracosanoyl-CoA [peroxisome] → tetracosanoyl-CoA [cytosol]
   Genes: ABCD1

3815. Transport of Lignocericyl Coenzyme A from Cytosol to Peroxisome.
   ATP [cytosol] + H2O [cytosol] + tetracosanoyl-CoA [cytosol] → ADP [cytosol] + H+ [cytosol] + Pi [cytosol] + tetracosanoyl-CoA [peroxisome]
   Genes: ABCD1 and ABCD2

3816. Lignocerate Transport by FATP (No2)
   0.0095785 prot_O14975 [extracellular] + pmet_LGNCFATPtc [cytosol] → AMP [cytosol] + PPi [cytosol] + tetracosanoyl-CoA [cytosol]
   Genes: SLC27A2

3817. HMR_9779
   linoleate [lysosome] → linoleate [cytosol]

3818. HMR_9780
   linolenate [lysosome] → linolenate [cytosol]

3819. HMR_9781
   margaric acid [lysosome] → margaric acid [cytosol]

3820. HMR 0239
   ATP [cytosol] + H2O [cytosol] + margaric acid [cytosol] → ADP [cytosol] + H+ [cytosol] + margaric acid [extracellular] + Pi [cytosol]
   Genes: ABCA1

3821. (arm)
   margaric acid → pmet_HMR_0236  (extracellular)
   Genes: SLC27A6 or FABP3 or SLC27A1 or CD36 or SLC27A3 or FABP2 or FABP1 or FABP7 or FABP5 or SLC27A4 or FABP6 or FABP4 or FABP12 or FABP9

3822. (No1)
   4.6296e-05 prot_Q9Y2P4 [extracellular] + pmet_HMR_0236 [extracellular] → margaric acid [cytosol]
   Genes: SLC27A6

3823. (No2)
   4.6296e-05 prot_P05413 [extracellular] + pmet_HMR_0236 [extracellular] → margaric acid [cytosol]
   Genes: FABP3

3824. (No3)
   4.6296e-05 prot_Q6PCB7 [extracellular] + pmet_HMR_0236 [extracellular] → margaric acid [cytosol]
   Genes: SLC27A1

3825. (No4)
   4.6296e-05 prot_P16671 [extracellular] + pmet_HMR_0236 [extracellular] → margaric acid [cytosol]
   Genes: CD36

3826. (No5)
   4.6296e-05 prot_Q5K4L6 [extracellular] + pmet_HMR_0236 [extracellular] → margaric acid [cytosol]
   Genes: SLC27A3

3827. (No6)
   4.6296e-05 prot_P12104 [extracellular] + pmet_HMR_0236 [extracellular] → margaric acid [cytosol]
   Genes: FABP2

3828. (No7)
   4.6296e-05 prot_P07148 [extracellular] + pmet_HMR_0236 [extracellular] → margaric acid [cytosol]
   Genes: FABP1

3829. (No8)
   4.6296e-05 prot_O15540 [extracellular] + pmet_HMR_0236 [extracellular] → margaric acid [cytosol]
   Genes: FABP7

3830. (No9)
   4.6296e-05 prot_Q01469 [extracellular] + pmet_HMR_0236 [extracellular] → margaric acid [cytosol]
   Genes: FABP5

3831. (No10)
   4.6296e-05 prot_Q6P1M0 [extracellular] + pmet_HMR_0236 [extracellular] → margaric acid [cytosol]
   Genes: SLC27A4

3832. (No11)
   4.6296e-05 prot_P51161 [extracellular] + pmet_HMR_0236 [extracellular] → margaric acid [cytosol]
   Genes: FABP6

3833. (No12)
   4.6296e-05 prot_P15090 [extracellular] + pmet_HMR_0236 [extracellular] → margaric acid [cytosol]
   Genes: FABP4

3834. (No13)
   4.6296e-05 prot_A6NFH5 [extracellular] + pmet_HMR_0236 [extracellular] → margaric acid [cytosol]
   Genes: FABP12

3835. (No14)
   4.6296e-05 prot_Q0Z7S8 [extracellular] + pmet_HMR_0236 [extracellular] → margaric acid [cytosol]
   Genes: FABP9

3836. HMR_9782
   mead acid [lysosome] → mead acid [cytosol]

3837. HMR 0307
   ATP [cytosol] + H2O [cytosol] + mead acid [cytosol] → ADP [cytosol] + H+ [cytosol] + mead acid [extracellular] + Pi [cytosol]
   Genes: ABCA1

3838. (arm)
   mead acid → pmet_HMR_0304  (extracellular)
   Genes: SLC27A6 or FABP3 or SLC27A1 or CD36 or SLC27A3 or FABP2 or FABP1 or FABP7 or FABP5 or SLC27A4 or FABP6 or FABP4 or FABP12 or FABP9

3839. (No1)
   4.6296e-05 prot_Q9Y2P4 [extracellular] + pmet_HMR_0304 [extracellular] → mead acid [cytosol]
   Genes: SLC27A6

3840. (No2)
   4.6296e-05 prot_P05413 [extracellular] + pmet_HMR_0304 [extracellular] → mead acid [cytosol]
   Genes: FABP3

3841. (No3)
   4.6296e-05 prot_Q6PCB7 [extracellular] + pmet_HMR_0304 [extracellular] → mead acid [cytosol]
   Genes: SLC27A1

3842. (No4)
   4.6296e-05 prot_P16671 [extracellular] + pmet_HMR_0304 [extracellular] → mead acid [cytosol]
   Genes: CD36

3843. (No5)
   4.6296e-05 prot_Q5K4L6 [extracellular] + pmet_HMR_0304 [extracellular] → mead acid [cytosol]
   Genes: SLC27A3

3844. (No6)
   4.6296e-05 prot_P12104 [extracellular] + pmet_HMR_0304 [extracellular] → mead acid [cytosol]
   Genes: FABP2

3845. (No7)
   4.6296e-05 prot_P07148 [extracellular] + pmet_HMR_0304 [extracellular] → mead acid [cytosol]
   Genes: FABP1

3846. (No8)
   4.6296e-05 prot_O15540 [extracellular] + pmet_HMR_0304 [extracellular] → mead acid [cytosol]
   Genes: FABP7

3847. (No9)
   4.6296e-05 prot_Q01469 [extracellular] + pmet_HMR_0304 [extracellular] → mead acid [cytosol]
   Genes: FABP5